NP_bin_29_pep (JianfengLiu1/Biohydrogen_GEMs_iMeta): Nucleotide Metabolism
Organism: an organism or community that the file does not name
30 reactions and 5 genes.
The model file names no subsystems; reactions are grouped by the subsystem or pathway that their identifiers have in BiGG, VMH, KEGG or MetaCyc, so a group may be only a fragment of its pathway.

1. Adenylate kinase (Inorganic triphosphate) (ADK2), EC 2.7.4.3
   AMP + Inorganic triphosphate <-> ADP + Diphosphate  (cytosol)
   Genes: NP_bin_29_GM001215
   MetaNetX MNXR95451

2. DTTP cytidine 5'-phosphotransferase (CDDTPP)
   Cytidine + DTTP <-> CMP + DTDP + H+  (cytosol)
   Genes: NP_bin_29_GM000255

3. NAD kinase dTTP (NADKd)
   DTTP + Nicotinamide adenine dinucleotide <-> DTDP + Nicotinamide adenine dinucleotide phosphate + H+  (cytosol)

4. CTP synthase  NH3 (CTPS1), EC 6.3.4.2
   ATP + Ammonium + UTP -> ADP + CTP + 2 H+ + Phosphate  (cytosol)
   Genes: NP_bin_29_GM000960
   Rhea 16597, 16598; KEGG R00571; MetaNetX MNXR96944

5. Cytidine kinase (ATP) (CYTDK1_1)
   ATP + Cytidine -> ADP + CMP + H+  (cytosol)
   Genes: NP_bin_29_GM000255

6. Cytidine kinase (GTP) (CYTDK2_1)
   Cytidine + GTP -> CMP + GDP + H+  (cytosol)
   Genes: NP_bin_29_GM000255

7. Cytidylate kinase (dCMP,dGTP) (CYTK11_1)
   Cytidine + DGTP <-> CMP + DGDP + H+  (cytosol)
   Genes: NP_bin_29_GM000255

8. DATP cytidine 5'-phosphotransferase (DACTPP)
   Cytidine + DATP -> CMP + DADP + H+  (cytosol)
   Genes: NP_bin_29_GM000255

9. DATP uridine 5'-phosphotransferase (DAUPP)
   DATP + Uridine -> DADP + UMP + H+  (cytosol)
   Genes: NP_bin_29_GM000255

10. DCTP cytidine 5'-phosphotransferase (DCPP)
   Cytidine + DCTP -> CMP + DCDP + H+  (cytosol)
   Genes: NP_bin_29_GM000255

11. DGTP uridine 5'-phosphotransferase (DGUPP)
   DGTP + Uridine -> DGDP + UMP + H+  (cytosol)
   Genes: NP_bin_29_GM000255

12. DTTP uridine 5'-phosphotransferase (DTUPP)
   DTTP + Uridine -> DTDP + UMP + H+  (cytosol)
   Genes: NP_bin_29_GM000255

13. DUTP cytidine 5'-phosphotransferase (DUCYTP)
   Cytidine + DUTP -> CMP + DUDP + H+  (cytosol)
   Genes: NP_bin_29_GM000255

14. Deoxyuridine phosphorylase (DURIPP_1)
   Deoxyuridine + Phosphate <-> 2-Deoxy-D-ribose 1-phosphate + Uracil  (cytosol)
   Genes: NP_bin_29_GM000510 or NP_bin_29_GM001578

15. Purine-nucleoside phosphorylase (Deoxyadenosine) (PUNP2_1)
   Deoxyadenosine + Phosphate <-> 2-Deoxy-D-ribose 1-phosphate + Adenine  (cytosol)
   Genes: NP_bin_29_GM000510

16. Purine-nucleoside phosphorylase (Deoxyguanosine) (PUNP4_1)
   Deoxyguanosine + Phosphate <-> 2-Deoxy-D-ribose 1-phosphate + Guanine  (cytosol)
   Genes: NP_bin_29_GM000510

17. Purine-nucleoside phosphorylase (Deoxyinosine) (PUNP6_1)
   Deoxyinosine + Phosphate <-> 2-Deoxy-D-ribose 1-phosphate + Hypoxanthine  (cytosol)
   Genes: NP_bin_29_GM000510

18. Purine-nucleoside phosphorylase (Inosine) (PUNP5_1)
   Inosine + Phosphate <-> Hypoxanthine + Alpha-D-Ribose 1-phosphate  (cytosol)
   Genes: NP_bin_29_GM000510

19. Purine-nucleoside phosphorylase (Adenosine) (PUNP1_1)
   Adenosine + Phosphate <-> Adenine + Alpha-D-Ribose 1-phosphate  (cytosol)
   Genes: NP_bin_29_GM000510

20. Purine-nucleoside phosphorylase (Xanthosine) (PUNP7_1)
   Phosphate + Xanthosine <-> Alpha-D-Ribose 1-phosphate + Xanthine  (cytosol)
   Genes: NP_bin_29_GM000510

21. Pyrimidine-nucleoside phosphorylase (cytosine) (PYNP1_1)
   Cytidine + Phosphate <-> Cytosine + Alpha-D-Ribose 1-phosphate  (cytosol)
   Genes: NP_bin_29_GM001578

22. DUTP uridine 5'-phosphotransferase (DUUPP)
   DUTP + Uridine -> DUDP + UMP + H+  (cytosol)
   Genes: NP_bin_29_GM000255

23. Purine-nucleoside phosphorylase (Guanosine) (PUNP3_1)
   Guanosine + Phosphate -> Guanine + Alpha-D-Ribose 1-phosphate  (cytosol)
   Genes: NP_bin_29_GM000510

24. Pyrimidine-nucleoside phosphorylase (uracil) (PYNP2r_1)
   Phosphate + Uridine -> Alpha-D-Ribose 1-phosphate + Uracil  (cytosol)
   Genes: NP_bin_29_GM001578

25. UTP cytidine 5'-phosphotransferase (UCPP)
   Cytidine + UTP -> CMP + UDP + H+  (cytosol)
   Genes: NP_bin_29_GM000255

26. DCTP uridine 5'-phosphotransferase (UDCTPP)
   DCTP + Uridine -> DCDP + UMP + H+  (cytosol)
   Genes: NP_bin_29_GM000255

27. UTP uridine 5'-phosphotransferase (UDUPP)
   Uridine + UTP -> UDP + UMP + H+  (cytosol)
   Genes: NP_bin_29_GM000255

28. Uridine kinase (ATP:Uridine) (URIK1_1)
   ATP + Uridine -> ADP + UMP + H+  (cytosol)
   Genes: NP_bin_29_GM000255

29. Uridine kinase (GTP:Uridine) (URIK2_1)
   GTP + Uridine -> GDP + UMP + H+  (cytosol)
   Genes: NP_bin_29_GM000255

30. Uridine kinase (ITP:Uridine) (URIK3_1)
   ITP + Uridine -> IDP + UMP + H+  (cytosol)
   Genes: NP_bin_29_GM000255

Genes: NP_bin_29_GM001215, NP_bin_29_GM000255, NP_bin_29_GM000960, NP_bin_29_GM000510, NP_bin_29_GM001578